c4_model (Toepfer-Lab/Metabolic_Plasticity_C4): Reactions with no subsystem (part 4 of 6)
Organism: an organism or community that the file does not name
1279 reactions.

reaction | equation | compartment | EC | gene rule | PMID
[B]_PHOSPHAGLYPSYN_RXN_m: PHOSPHAGLYPSYN-RXN:Phosphatidylglycerol phosphate synthase | C44H79N3O15P2 + C3H7O6P1 -> 0.97 H1 + C9H12N3O8P + C38H73O13P2 | mitochondrion | - | - | -
[B]_PGPPHOSPHA_RXN_m: PGPPHOSPHA-RXN:Phosphatidylglycerophosphate phosphatase | H2O1 + C38H73O13P2 -> 0.03 H1 + C38H74O10P + HO4P | mitochondrion | - | - | -
[B]_SULFITE_OXIDASE_RXN_m: SULFITE-OXIDASE-RXN:Sulfite oxidase | H2O1 + O2 + O3S1 -> 0.17 H1 + O4S1 + H2O2 | mitochondrion | - | - | -
[B]_RXN66_3_m: RXN66-3:NIL | C21H26N7O14P2 + C2H4O1 + H2O1 -> 2 H1 + C2H3O2 + C21H27N7O14P2 | mitochondrion | - | - | -
[B]_RXN_6902_m: RXN-6902:NIL | C4H9N1O2 + C3H3O3 -> C3H7N1O2 + C4H5O3 | mitochondrion | - | - | -
[M]_3.2.1.48_RXN_v: 3.2.1.48-RXN:NIL | H2O1 + C12H22O11 -> C6H12O6 + C6H12O6 | vacuole | - | - | -
[B]_3.2.1.48_RXN_v: 3.2.1.48-RXN:NIL | H2O1 + C12H22O11 -> C6H12O6 + C6H12O6 | vacuole | - | - | -
[M]_ISOCIT_CLEAV_RXN_x: ISOCIT-CLEAV-RXN:Isocitrate lyase | C6H5O7 -> C2H1O3 + C4H4O4 | compartment x | - | - | -
[M]_ALANINE_GLYOXYLATE_AMINOTRANSFERASE_RXN_x: ALANINE--GLYOXYLATE-AMINOTRANSFERASE-RXN:Alanine--glyoxylate aminotransferase | C3H7N1O2 + C2H1O3 -> C3H3O3 + C2H5N1O2 | compartment x | - | - | -
[M]_SERINE_GLYOXYLATE_AMINOTRANSFERASE_RXN_x: SERINE-GLYOXYLATE-AMINOTRANSFERASE-RXN:Serine--glyoxylate aminotransferase | C2H1O3 + C3H7N1O3 -> C3H3O4 + C2H5N1O2 | compartment x | - | - | -
[B]_ISOCIT_CLEAV_RXN_x: ISOCIT-CLEAV-RXN:Isocitrate lyase | C6H5O7 -> C2H1O3 + C4H4O4 | compartment x | - | - | -
[B]_ALANINE_GLYOXYLATE_AMINOTRANSFERASE_RXN_x: ALANINE--GLYOXYLATE-AMINOTRANSFERASE-RXN:Alanine--glyoxylate aminotransferase | C3H7N1O2 + C2H1O3 -> C3H3O3 + C2H5N1O2 | compartment x | - | - | -
[B]_SERINE_GLYOXYLATE_AMINOTRANSFERASE_RXN_x: SERINE-GLYOXYLATE-AMINOTRANSFERASE-RXN:Serine--glyoxylate aminotransferase | C2H1O3 + C3H7N1O3 -> C3H3O4 + C2H5N1O2 | compartment x | - | - | -
[M]_RXN_1781_v: RXN-1781 | C12H22O11 -> C6H12O6 + C6H10O5 | vacuole | - | - | -
[M]_RXN_1841_v: RXN-1841:NIL | C6H10O5 + H2O1 -> C6H12O6 | vacuole | - | - | -
[B]_RXN_1781_v: RXN-1781 | C12H22O11 -> C6H12O6 + C6H10O5 | vacuole | - | - | -
[B]_RXN_1841_v: RXN-1841:NIL | C6H10O5 + H2O1 -> C6H12O6 | vacuole | - | - | -
[M]_DSERDEAM_RXN_c: DSERDEAM-RXN:D-serine ammonia-lyase | C3H7N1O3 -> C3H3O3 + H4N1 | cytosol | - | - | -
[M]_RXN_1381_p: RXN-1381:NIL | [M]_Fatty_acyl_ACP + C3H7O6P1 -> HX + C19H37O7P | compartment p | - | - | -
[M]_MALONYL_COA_ACP_TRANSACYL_RXN_p: MALONYL-COA-ACP-TRANSACYL-RXN:[Acyl-carrier protein] S-malonyltransferase | C24H33N7O19P3S1 + HX -> C21H32N7O16P3S1 + C3H2O3X | compartment p | - | - | -
[M]_PYRUVDEH_RXN_p: PYRUVDEH-RXN:NIL | C3H3O3 + C21H26N7O14P2 + C21H32N7O16P3S1 -> C21H27N7O14P2 + C23H34N7O17P3S1 + C1O2 | compartment p | - | - | -
[M]_2_ISOPROPYLMALATESYN_RXN_p: 2-ISOPROPYLMALATESYN-RXN:NIL | H2O1 + C5H7O3 + C23H34N7O17P3S1 -> H1 + C7H10O5 + C21H32N7O16P3S1 | compartment p | - | - | -
[M]_3_ISOPROPYLMALISOM_RXN_p: 3-ISOPROPYLMALISOM-RXN:NIL | C7H10O5 -> C7H8O4 + H2O1 | compartment p | - | - | -
[M]_RXN_8991_p: RXN-8991:NIL | H2O1 + C7H8O4 -> C7H10O5 | compartment p | - | - | -
[M]_3_ISOPROPYLMALDEHYDROG_RXN_p: 3-ISOPROPYLMALDEHYDROG-RXN:3-isopropylmalate dehydrogenase | C21H26N7O14P2 + C7H10O5 -> C7H8O5 + H1 + C21H27N7O14P2 | compartment p | - | - | -
[M]_RXN_7800_p: RXN-7800:NIL | H1 + C7H8O5 -> C1O2 + C6H9O3 | compartment p | - | - | -
[M]_BRANCHED_CHAINAMINOTRANSFERLEU_RXN_p: BRANCHED-CHAINAMINOTRANSFERLEU-RXN:Branched-chain amino acid aminotransferase | C6H13N1O2 + C5H4O5 <-> C5H8N1O4 + C6H9O3 | compartment p | - | - | -
[M]_PSERTRANSAM_RXN_p: PSERTRANSAM-RXN:Phosphoserine aminotransferase | C5H8N1O4 + C3H2O7P1 <-> C3H6N1O6P1 + C5H4O5 | compartment p | - | - | -
[M]_BRANCHED_CHAINAMINOTRANSFERILEU_RXN_p: BRANCHED-CHAINAMINOTRANSFERILEU-RXN:Branched-chain amino acid aminotransferase | C6H13N1O2 + C5H4O5 <-> C5H8N1O4 + C6H9O3 | compartment p | - | - | -
[M]_PREPHENATE_TRANSAMINE_RXN_p: PREPHENATE-TRANSAMINE-RXN:glutamate-prephenate aminotransferase | C10H8O6 + C5H8N1O4 -> C5H4O5 + C10H12N1O5 | compartment p | - | - | -
[M]_ASPAMINOTRANS_RXN_p: ASPAMINOTRANS-RXN:Aspartate aminotransferase | C4H6N1O4 + C5H4O5 <-> C4H2O5 + C5H8N1O4 | compartment p | - | - | -
[M]_ANTHRANSYN_RXN_p: ANTHRANSYN-RXN:Anthranilate synthase | C10H8O6 + C5H10N2O3 <-> H1 + C7H6NO2 + C3H3O3 + C5H8N1O4 | compartment p | - | - | -
[M]_PRTRANS_RXN_p: PRTRANS-RXN:Anthranilate phosphoribosyltransferase | C12H13N1O9P1 + 0.65 H1 + H1O7P2 <-> C7H6NO2 + C5H8O14P3 | compartment p | - | - | -
[M]_PRPPAMIDOTRANS_RXN_p: PRPPAMIDOTRANS-RXN:Amidophosphoribosyltransferase | H2O1 + C5H10N2O3 + C5H8O14P3 -> 2.15 H1 + C5H8N1O4 + C5H9NO7P + H1O7P2 | compartment p | - | - | -
[M]_GLYRIBONUCSYN_RXN_p: GLYRIBONUCSYN-RXN:Phosphoribosylamine--glycine ligase | C2H5N1O2 + C5H9NO7P + C10H12N5O13P3 -> 0.82 H1 + HO4P + C7H13N2O8P + C10H12N5O10P2 | compartment p | - | - | -
[M]_GART_RXN_p: GART-RXN:Phosphoribosylglycinamide formyltransferase | C20H21N7O7 + 0.42 H1 + C7H13N2O8P -> C19H21N7O6 + C8H13N2O9P | compartment p | - | - | -
[M]_FGAMSYN_RXN_p: FGAMSYN-RXN:phosphoribosylformylglycinamidine synthetase | C8H13N2O9P + H2O1 + C5H10N2O3 + C10H12N5O13P3 -> 1.7 H1 + HO4P + C5H8N1O4 + C10H12N5O10P2 + C8H14N3O8P | compartment p | - | - | -
[M]_AIRS_RXN_p: AIRS-RXN:NIL | C10H12N5O13P3 + C8H14N3O8P -> 0.64 H1 + HO4P + C10H12N5O10P2 + C8H12N3O7P | compartment p | - | - | -
[M]_AIRCARBOXY_RXN_p: AIRCARBOXY-RXN:Phosphoribosylaminoimidazole carboxylase | C1H1O3 + C8H12N3O7P -> 0.34 H1 + H2O1 + C9H11N3O9P | compartment p | - | - | -
[M]_SAICARSYN_RXN_p: SAICARSYN-RXN:Phosphoribosylaminoimidazole-succinocarboxamide synthetase | C4H6N1O4 + C9H11N3O9P + C10H12N5O13P3 -> 1.02 H1 + HO4P + C13H15N4O12P + C10H12N5O10P2 | compartment p | - | - | -
[M]_CDPKIN_RXN_p: CDPKIN-RXN:NIL | C10H12N5O10P2 + C9H12N3O14P3 <-> 0.1 H1 + C9H12N3O11P2 + C10H12N5O13P3 | compartment p | - | - | -
[M]_ACETYLGLUTKIN_RXN_p: ACETYLGLUTKIN-RXN:Acetylglutamate kinase | C7H9N1O5 + 0.1 H1 + C10H12N5O13P3 -> C7H9N1O8P1 + C10H12N5O10P2 | compartment p | - | - | -
[M]_ADPREDUCT_RXN_p: ADPREDUCT-RXN:NIL | 0.01 H1 + [M]_Red_Thioredoxin + C10H12N5O10P2 -> [M]_Ox_Thioredoxin + H2O1 + C10H12N5O9P2 | compartment p | - | - | -
[M]_DADPKIN_RXN_p: DADPKIN-RXN:NIL | 0.1 H1 + C10H12N5O9P2 + C10H12N5O13P3 -> C10H12N5O10P2 + C10H12N5O12P3 | compartment p | - | - | -
[M]_PEPDEPHOS_RXN_p: PEPDEPHOS-RXN:Pyruvate kinase | C3H2O6P1 + 0.9 H1 + C10H12N5O10P2 -> C3H3O3 + C10H12N5O13P3 | compartment p | - | - | -
[M]_GLUC1PADENYLTRANS_RXN_p: GLUC1PADENYLTRANS-RXN:Glucose-1-phosphate adenylyltransferase | 0.45 H1 + C6H11O9P1 + C10H12N5O13P3 -> C16H23N5O15P2 + H1O7P2 | compartment p | - | - | -
[M]_GLYCOGENSYN_RXN_p: GLYCOGENSYN-RXN:Starch (bacterial glycogen) synthase | C16H23N5O15P2 -> C6H10O5 + 0.8 H1 + C10H12N5O10P2 | compartment p | - | - | -
[M]_ADENYL_KIN_RXN_p: ADENYL-KIN-RXN:Adenylate kinase | C10H12N5O7P1 + 0.3 H1 + C10H12N5O13P3 <-> 2 C10H12N5O10P2 | compartment p | - | - | -
[M]_GDPKIN_RXN_p: GDPKIN-RXN:NIL | 0.4 H1 + C10H12N5O11P2 + C10H12N5O13P3 <-> C10H12N5O14P3 + C10H12N5O10P2 | compartment p | - | - | -
[M]_UDPKIN_RXN_p: UDPKIN-RXN:NIL | 0.73 H1 + C10H12N5O13P3 + C9H11N2O12P2 <-> C9H12N2O15P3 + C10H12N5O10P2 | compartment p | - | - | -
[M]_PHOSGLYPHOS_RXN_p: PHOSGLYPHOS-RXN:Phosphoglycerate kinase | 0.1 H1 + C3H4O7P1 + C10H12N5O13P3 <-> C3H4O10P2 + C10H12N5O10P2 | compartment p | - | - | -
[M]_1.2.1.13_RXN_p: 1.2.1.13-RXN:Glyceraldehyde-3-phosphate dehydrogenase (NADP+) (phosphorylating) | H1 + C3H4O10P2 + C21H26N7O17P3 -> C3H5O6P1 + C21H25N7O17P3 + HO4P | compartment p | - | - | -
[M]_F16ALDOLASE_RXN_p: F16ALDOLASE-RXN:Fructose-bisphosphate aldolase | C6H10O12P2 <-> C3H5O6P1 + C3H5O6P1 | compartment p | - | - | -
[M]_TRIOSEPISOMERIZATION_RXN_p: TRIOSEPISOMERIZATION-RXN:Triosephosphate isomerase | C3H5O6P1 ([M]_GAP_p) <-> C3H5O6P1 ([M]_DIHYDROXY_ACETONE_PHOSPHATE_p) | compartment p | - | - | -
[M]_SEDOBISALDOL_RXN_p: SEDOBISALDOL-RXN:NIL | C4H7O7P1 + C3H5O6P1 -> C7H12O13P2 | compartment p | - | - | -
[M]_SEDOHEPTULOSE_BISPHOSPHATASE_RXN_p: SEDOHEPTULOSE-BISPHOSPHATASE-RXN:Sedoheptulose-bisphosphatase | H2O1 + C7H12O13P2 -> HO4P + C7H13O10P1 | compartment p | - | - | -
[M]_1TRANSKETO_RXN_p: 1TRANSKETO-RXN:Transketolase | C3H5O6P1 + C7H13O10P1 <-> C5H9O8P1 + C5H9O8P | compartment p | - | - | -
[M]_PRPPSYN_RXN_p: PRPPSYN-RXN:NIL | C5H9O8P + C10H12N5O13P3 -> 0.9 H1 + C10H12N5O7P1 + C5H8O14P3 | compartment p | - | - | -
[M]_DIAMINOPIMDECARB_RXN_p: DIAMINOPIMDECARB-RXN:Diaminopimelate decarboxylase | H1 + C7H14N2O4 -> C6H15N2O2 + C1O2 | compartment p | - | - | -
[M]_RIBULOSE_BISPHOSPHATE_CARBOXYLASE_RXN_p: RIBULOSE-BISPHOSPHATE-CARBOXYLASE-RXN:Ribulose-bisphosphate carboxylase | C1O2 + C5H8O11P2 + H2O1 -> 2 H1 + 2 C3H4O7P1 | compartment p | - | - | - Closed in the default model.
[M]_PGLYCDEHYDROG_RXN_p: PGLYCDEHYDROG-RXN:Phosphoglycerate dehydrogenase | C21H26N7O14P2 + C3H4O7P1 <-> H1 + C21H27N7O14P2 + C3H2O7P1 | compartment p | - | - | -
[M]_RXN_9663_p: RXN-9663:Enoyl-[acyl-carrier protein] reductase (NADPH, B-specific) | C16H29OX + C21H27N7O14P2 + H1 -> C16H31OX + C21H26N7O14P2 | compartment p | - | - | -
[M]_1.2.1.2_RXN_p: 1.2.1.2-RXN:NIL | C21H26N7O14P2 + C1H1O2 -> C1O2 + C21H27N7O14P2 | compartment p | - | - | -
[M]_RXN_13202_p: RXN-13202:carbamoyl-phosphate synthetase I | H2O1 + C1O2 + H4N1 + 2 C10H12N5O13P3 -> HO4P + 2.8 H1 + C1H2N1O5P1 + 2 C10H12N5O10P2 | compartment p | - | - | -
[M]_ASPCARBTRANS_RXN_p: ASPCARBTRANS-RXN:Aspartate carbamoyltransferase | C4H6N1O4 + C1H2N1O5P1 -> H1 + HO4P + C5H6N2O5 | compartment p | - | - | -
[M]_DIHYDROOROT_RXN_p: DIHYDROOROT-RXN:Dihydroorotase | H1 + C5H6N2O5 -> C5H5N2O4 + H2O1 | compartment p | - | - | -
[M]_OROTATE_REDUCTASE_NADH_RXN_p: OROTATE-REDUCTASE-NADH-RXN | C5H5N2O4 + C21H26N7O14P2 -> C5H2N2O4 + C21H27N7O14P2 + 2 H1 | compartment p | - | - | -
[M]_RXN_9661_p: RXN-9661:Enoyl-[acyl-carrier protein] reductase (NADPH, B-specific) | H1 + C12H21OX + C21H27N7O14P2 -> C21H26N7O14P2 + C12H23OX | compartment p | - | - | -
[M]_RXN_9653_p: RXN-9653:3-oxoacyl-[acyl-carrier protein] synthase | H1 + C12H23OX + C24H33N7O19P3S1 -> C14H25O2X + C21H32N7O16P3S1 + C1O2 | compartment p | - | - | -
[M]_RXN_9536_p: RXN-9536:3-oxoacyl-[acyl-carrier protein] reductase | C14H25O2X + H1 + C21H26N7O17P3 -> C14H27O2X + C21H25N7O17P3 | compartment p | - | - | -
[M]_RXN_5682_p: RXN-5682:NIL | C21H25N7O17P3 + C10H12N1O5 -> C1O2 + C21H26N7O17P3 + C9H11N1O3 | compartment p | - | - | -
[M]_RXN0_5224_p: RXN0-5224:NIL | H2O1 + C1O2 <-> C1H1O3 + H1 | compartment p | - | - | -
[M]_ACETYL_COA_CARBOXYLTRANSFER_RXN_p: ACETYL-COA-CARBOXYLTRANSFER-RXN:Acetyl-CoA carboxylase | C1H1O3 + C23H34N7O17P3S1 + C10H12N5O13P3 -> 0.9 H1 + C24H33N7O19P3S1 + HO4P + C10H12N5O10P2 | compartment p | - | - | -
[M]_RXN_9652_p: RXN-9652:3-oxoacyl-[acyl-carrier protein] synthase | C10H19OX + H1 + C24H33N7O19P3S1 -> C12H21O2X + C1O2 + C21H32N7O16P3S1 | compartment p | - | - | -
[M]_RXN_9532_p: RXN-9532:3-oxoacyl-[acyl-carrier protein] reductase | C12H21O2X + H1 + C21H26N7O17P3 -> C21H25N7O17P3 + C12H23O2X | compartment p | - | - | -
[M]_MALIC_NADP_RXN_p: MALIC-NADP-RXN:Malate dehydrogenase (oxaloacetate decarboxylating) (NADP+) | C4H4O5 + C21H25N7O17P3 -> C3H3O3 + C1O2 + C21H26N7O17P3 | compartment p | - | - | -
[M]_CARBAMATE_KINASE_RXN_p: CARBAMATE-KINASE-RXN:Carbamate kinase | H4N1 + C1O2 + C10H12N5O13P3 -> 1.9 H1 + C1H2N1O5P1 + C10H12N5O10P2 | compartment p | - | - | -
[M]_ORNCARBAMTRANSFER_RXN_p: ORNCARBAMTRANSFER-RXN:Ornithine carbamoyltransferase | C5H13N2O2 + C1H2N1O5P1 <-> H1 + HO4P + C6H13N3O3 | compartment p | - | - | -
[M]_ARGSUCCINSYN_RXN_p: ARGSUCCINSYN-RXN:argininosuccinate synthetase | C4H6N1O4 + C6H13N3O3 + C10H12N5O13P3 -> 1.55 H1 + C10H12N5O7P1 + C10H17N4O6 + H1O7P2 | compartment p | - | - | -
[M]_ARGSUCCINLYA_RXN_p: ARGSUCCINLYA-RXN:Argininosuccinate lyase | C10H17N4O6 -> 0.07 H1 + C4H2O4 + C6H15N4O2 | compartment p | - | - | -
[M]_RXN_7978_p: RXN-7978:NIL | C40H56O2 + 2 H1 + 2 X + O2 -> H2O1 + 2 X + C40H56O3 | compartment p | - | - | -
[M]_RXN_7979_p: RXN-7979:NIL | 2 H1 + O2 + C40H56O3 + 2 X -> H2O1 + C40H56O4 + 2 X | compartment p | - | - | -
[M]_RXN_7984_p: RXN-7984:NIL | C6H7O6 + C40H56O4 -> C6H5O6 + H2O1 + C40H56O3 | compartment p | - | - | -
[M]_RXN_7985_p: RXN-7985:NIL | C6H7O6 + C40H56O3 -> C6H5O6 + C40H56O2 + H2O1 | compartment p | - | - | -
[M]_1.8.5.1_RXN_p: 1.8.5.1-RXN:Glutathione dehydrogenase (ascorbate) | C6H5O6 + 2 C10H16N3O6S1 -> 0.09 H1 + C6H7O6 + C20H30N6O12S2 | compartment p | - | - | -
[M]_L_ASCORBATE_PEROXIDASE_RXN_p: L-ASCORBATE-PEROXIDASE-RXN:L-ascorbate peroxidase | C6H7O6 + H2O2 -> C6H5O6 + 2 H2O1 | compartment p | - | - | -
[M]_MALTODEXGLUCOSID_RXN_p: MALTODEXGLUCOSID-RXN:NIL | H2O1 + C6H10O5 -> C6H12O6 | compartment p | - | - | -
[M]_GLUCOKIN_RXN_p: GLUCOKIN-RXN:Glucokinase | C6H12O6 + C10H12N5O13P3 -> 0.9 H1 + C6H11O9P1 + C10H12N5O10P2 | compartment p | - | - | -
[M]_PHOSPHOGLUCMUT_RXN_p: PHOSPHOGLUCMUT-RXN:|Phosphoglucomutase| | C6H11O9P1 ([M]_GLC_1_P_p) <-> C6H11O9P1 ([M]_GLC_6_P_p) | compartment p | - | - | -
[M]_PGLUCISOM_RXN_p: PGLUCISOM-RXN:Glucose-6-phosphate isomerase | C6H11O9P1 ([M]_GLC_6_P_p) <-> C6H11O9P1 ([M]_FRUCTOSE_6P_p) | compartment p | - | - | -
[M]_TRANSALDOL_RXN_p: TRANSALDOL-RXN:Transaldolase | C3H5O6P1 + C7H13O10P1 <-> C4H7O7P1 + C6H11O9P1 | compartment p | - | - | -
[M]_2TRANSKETO_RXN_p: 2TRANSKETO-RXN:Transketolase | C5H9O8P1 + C4H7O7P1 <-> C6H11O9P1 + C3H5O6P1 | compartment p | - | - | -
[M]_6PFRUCTPHOS_RXN_p: 6PFRUCTPHOS-RXN:NIL | C6H11O9P1 + C10H12N5O13P3 -> 0.9 H1 + C6H10O12P2 + C10H12N5O10P2 | compartment p | - | - | -
[M]_F16BDEPHOS_RXN_p: F16BDEPHOS-RXN:Fructose-bisphosphatase | C6H10O12P2 + H2O1 -> HO4P + C6H11O9P1 | compartment p | - | - | -
[M]_PYRUVATEORTHOPHOSPHATE_DIKINASE_RXN_p: PYRUVATEORTHOPHOSPHATE-DIKINASE-RXN:Pyruvate,phosphate dikinase | HO4P + C3H3O3 + C10H12N5O13P3 -> C3H2O6P1 + 1.55 H1 + C10H12N5O7P1 + H1O7P2 | compartment p | - | - | -
[M]_2PGADEHYDRAT_RXN_p: 2PGADEHYDRAT-RXN:Phosphopyruvate hydratase | C3H4O7P1 <-> H2O1 + C3H2O6P1 | compartment p | - | - | -
[M]_DAHPSYN_RXN_p: DAHPSYN-RXN:2-dehydro-3-deoxyphosphoheptonate aldolase | C3H2O6P1 + H2O1 + C4H7O7P1 -> C7H10O10P1 + HO4P | compartment p | - | - | -
[M]_3_DEHYDROQUINATE_SYNTHASE_RXN_p: 3-DEHYDROQUINATE-SYNTHASE-RXN:NIL | C7H10O10P1 -> C7H9O6 + HO4P | compartment p | - | - | -
[M]_3_DEHYDROQUINATE_DEHYDRATASE_RXN_p: 3-DEHYDROQUINATE-DEHYDRATASE-RXN:NIL | C7H9O6 -> C7H6O5 + H1 + H2O1 | compartment p | - | - | -
[M]_SHIKIMATE_5_DEHYDROGENASE_RXN_p: SHIKIMATE-5-DEHYDROGENASE-RXN:Shikimate 5-dehydrogenase | 2 H1 + C21H26N7O17P3 + C7H6O5 -> C21H25N7O17P3 + C7H9O5 | compartment p | - | - | -
[M]_1.18.1.2_RXN_p: 1.18.1.2-RXN:Ferredoxin--NADP(+) reductase | C21H25N7O17P3 + H1 + 2 X <-> C21H26N7O17P3 + 2 X | compartment p | - | - | -
[M]_ACETOOHBUTREDUCTOISOM_RXN_p: ACETOOHBUTREDUCTOISOM-RXN:Ketol-acid reductoisomerase | H1 + C6H9O4 + C21H26N7O17P3 -> C21H25N7O17P3 + C6H11O4 | compartment p | - | - | -
[M]_DIHYDROXYMETVALDEHYDRAT_RXN_p: DIHYDROXYMETVALDEHYDRAT-RXN:Dihydroxy-acid dehydratase | C6H11O4 -> H2O1 + C6H9O3 | compartment p | - | - | -
[M]_DUTP_PYROP_RXN_p: DUTP-PYROP-RXN:dUTP pyrophosphatase | H2O1 + C9H11N2O14P3 -> C9H11N2O8P + 1.64 H1 + H1O7P2 | compartment p | - | - | -
[M]_INORGPYROPHOSPHAT_RXN_p: INORGPYROPHOSPHAT-RXN:Inorganic pyrophosphatase | H2O1 + H1O7P2 -> 0.55 H1 + 2 HO4P | compartment p | - | - | -
[M]_IGPSYN_RXN_p: IGPSYN-RXN:NIL | C12H13N1O9P1 + H1 -> H2O1 + C1O2 + C11H12NO6P | compartment p | - | - | -
[M]_RXN0_2381_p: RXN0-2381:NIL | C11H12NO6P <-> C3H5O6P1 + C8H7N | compartment p | - | - | -
[M]_GAPOXNPHOSPHN_RXN_p: GAPOXNPHOSPHN-RXN:Glyceraldehyde 3-phosphate dehydrogenase (phosphorylating) | C3H5O6P1 + HO4P + C21H26N7O14P2 <-> H1 + C21H27N7O14P2 + C3H4O10P2 | compartment p | - | - | -
[M]_HOMOSERDEHYDROG_RXN_NAD_p: HOMOSERDEHYDROG-RXN:Homoserine dehydrogenase | C21H27N7O14P2 + H1 + C4H7N1O3 -> C4H9N1O3 + C21H26N7O14P2 | compartment p | - | - | -
[M]_HOMOSERKIN_RXN_p: HOMOSERKIN-RXN:Homoserine kinase | C4H9N1O3 + C10H12N5O13P3 -> C4H8N1O6P1 + 0.9 H1 + C10H12N5O10P2 | compartment p | - | - | -
[M]_THRESYN_RXN_p: THRESYN-RXN:Threonine synthase | C4H8N1O6P1 + H2O1 -> HO4P + C4H9N1O3 | compartment p | - | - | -
[M]_RXN_1826_p: RXN-1826:starch phosphorylase | HO4P + C6H10O5 -> C6H11O9P1 | compartment p | - | - | -
[M]_GLUC1PURIDYLTRANS_RXN_p: GLUC1PURIDYLTRANS-RXN:UTP--glucose-1-phosphate uridylyltransferase | 0.85 H1 + C6H11O9P1 + C9H12N2O15P3 <-> C15H22N2O17P2 + H1O7P2 | compartment p | - | - | -
[M]_RXN1F_66_p: RXN1F-66:NIL | C35H34N4O5MG1 + C20H39O7P2 <-> 0.65 H1 + C55H72N4O5MG1 + H1O7P2 | compartment p | - | - | -
[M]_RXN0_884_p: RXN0-884:NIL | 2 X + 2 H1 + C5H9O8P2 -> H2O1 + 2 X + C5H9O7P2 | compartment p | - | - | -
[M]_GGPP_biosynthesis_p: HYPO GGPP biosynthesis | 0.02 H1 + 3 C5H9O7P2 + C5H9O7P2 -> 3 H1O7P2 + C20H33O7P2 | compartment p | - | - | -
[M]_lycopene_biosynthesis_p: HYPO lycopene biosynthesis | 4 C53H80O2 + 2 C20H33O7P2 -> C40H56 + 0.32 H1 + 4 C53H82O2 + 2 H1O7P2 | compartment p | - | - | -
[M]_Plastoquinol_Oxidase_p: Plastoquinol Oxidase p | 2 C53H82O2 + O2 -> 2 H2O1 + 2 C53H80O2 | compartment p | - | - | - Closed in the default model.
[M]_Ferredoxin_Plastoquinone_Reductase_p: Ferredoxin Plastoquinone Reductase p | 2 H1 + 2 X + C53H80O2 -> C53H82O2 + 2 X | compartment p | - | - | -
[M]_RXN490_3650_p: RXN490-3650:NIL | [M]_Photon + X + X -> X + X | compartment p | - | - | -
[M]_FERREDOXIN_NITRITE_REDUCTASE_RXN_p: FERREDOXIN--NITRITE-REDUCTASE-RXN:Ferredoxin--nitrite reductase | 6 X + 8 H1 + N1O2 -> H4N1 + 2 H2O1 + 6 X | compartment p | - | - | -
[M]_GLUTAMINESYN_RXN_p: GLUTAMINESYN-RXN:Glutamate--ammonia ligase | H4N1 + C5H8N1O4 + C10H12N5O13P3 -> 0.9 H1 + HO4P + C5H10N2O3 + C10H12N5O10P2 | compartment p | - | - | -
[M]_GLUTAMIDOTRANS_RXN_p: GLUTAMIDOTRANS-RXN:NIL | C15H21N5O15P2 + C5H10N2O3 -> H1 + C9H13N4O8P1 + C6H9N2O6P1 + C5H8N1O4 | compartment p | - | - | -
[M]_AICARTRANSFORM_RXN_p: AICARTRANSFORM-RXN:Phosphoribosylaminoimidazolecarboxamide formyltransferase | C9H13N4O8P1 + C20H21N7O7 -> C19H21N7O6 + C10H13N4O9P1 | compartment p | - | - | -
[M]_IMPCYCLOHYDROLASE_RXN_p: IMPCYCLOHYDROLASE-RXN:NIL | C10H13N4O9P1 -> H2O1 + C10H11N4O8P1 | compartment p | - | - | -
[M]_ADENYLOSUCCINATE_SYNTHASE_RXN_p: ADENYLOSUCCINATE-SYNTHASE-RXN:adenylosuccinate synthetase | C4H6N1O4 + C10H11N4O8P1 + C10H12N5O14P3 -> 2.3 H1 + HO4P + C14H14N5O11P1 + C10H12N5O11P2 | compartment p | - | - | -
[M]_AMPSYN_RXN_p: AMPSYN-RXN:Adenylosuccinate lyase | C14H14N5O11P1 -> C4H2O4 + C10H12N5O7P1 | compartment p | - | - | -
[M]_GDPREDUCT_RXN_p: GDPREDUCT-RXN:NIL | [M]_Red_Thioredoxin + C10H12N5O11P2 -> [M]_Ox_Thioredoxin + 0.1 H1 + H2O1 + C10H12N5O10P2 | compartment p | - | - | -
[M]_DGDPKIN_RXN_p: DGDPKIN-RXN:NIL | 0.1 H1 + C10H12N5O10P2 + C10H12N5O13P3 -> C10H12N5O13P3 + C10H12N5O10P2 | compartment p | - | - | -
[M]_THIOREDOXIN_REDUCT_NADPH_RXN_p: THIOREDOXIN-REDUCT-NADPH-RXN:Thioredoxin reductase (NADPH) | [M]_Ox_Thioredoxin + H1 + C21H26N7O17P3 -> C21H25N7O17P3 + [M]_Red_Thioredoxin | compartment p | - | - | -
[M]_6PGLUCONDEHYDROG_RXN_p: 6PGLUCONDEHYDROG-RXN:Phosphogluconate dehydrogenase (decarboxylating) | C21H25N7O17P3 + C6H10O10P1 -> C5H9O8P1 + C1O2 + C21H26N7O17P3 | compartment p | - | - | -
[M]_HOMOSERDEHYDROG_RXN_NADP_p: HOMOSERDEHYDROG-RXN:Homoserine dehydrogenase | H1 + C4H7N1O3 + C21H26N7O17P3 -> C4H9N1O3 + C21H25N7O17P3 | compartment p | - | - | -
[M]_PREPHENATE_DEHYDROGENASE_NADP_RXN_p: PREPHENATE DEHYDROGENASE NADP RXN p | C10H8O6 + C21H25N7O17P3 -> C21H26N7O17P3 + C1O2 + C9H7O4 | compartment p | - | - | -
[M]_MALATE_DEHYDROGENASE_NADP_RXN_p: MALATE-DEHYDROGENASE-NADP-RXN | H1 + C4H2O5 + C21H26N7O17P3 -> C4H4O5 + C21H25N7O17P3 | compartment p | - | - | -
[M]_MALATE_DEH_RXN_p: MALATE-DEH-RXN:Malate dehydrogenase | C4H4O5 + C21H26N7O14P2 <-> H1 + C21H27N7O14P2 + C4H2O5 | compartment p | - | - | -
[M]_RXN_9658_p: RXN-9658:Enoyl-[acyl-carrier protein] reductase (NADPH, B-specific) | H1 + C6H9OX + C21H27N7O14P2 -> C6H11OX + C21H26N7O14P2 | compartment p | - | - | -
[M]_RXN_9650_p: RXN-9650:3-oxoacyl-[acyl-carrier protein] synthase | C24H33N7O19P3S1 + H1 + C6H11OX -> C1O2 + C21H32N7O16P3S1 + C8H13O2X | compartment p | - | - | -
[M]_RXN_9524_p: RXN-9524:3-oxoacyl-[acyl-carrier protein] reductase | H1 + C21H26N7O17P3 + C8H13O2X -> C21H25N7O17P3 + C8H15O2X | compartment p | - | - | -
[M]_4.2.1.59_RXN_p: 4.2.1.59-RXN:3-hydroxyoctanoyl-[acyl-carrier protein] dehydratase | C8H15O2X -> C8H13OX + H2O1 | compartment p | - | - | -
[M]_RXN_9659_p: RXN-9659:Enoyl-[acyl-carrier protein] reductase (NADPH, B-specific) | C8H13OX + H1 + C21H27N7O14P2 -> C21H26N7O14P2 + C8H15OX | compartment p | - | - | -
[M]_RXN_8001_p: RXN-8001:NIL | H2O1 + 2 C21H26N7O14P2 + C6H12N3O1 -> 2 C21H27N7O14P2 + 3 H1 + C6H9N3O2 | compartment p | - | - | -
[M]_RXN_9660_p: RXN-9660:Enoyl-[acyl-carrier protein] reductase (NADPH, B-specific) | H1 + C21H27N7O14P2 + C10H17OX -> C10H19OX + C21H26N7O14P2 | compartment p | - | - | -
[M]_RXN_9531_p: RXN-9531:3-oxoacyl-[acyl-carrier protein] synthase | C3H2O3X + H1 + C10H19OX -> C12H21O2X + C1O2 + HX | compartment p | - | - | -
[M]_PREPHENATEDEHYDROG_RXN_p: PREPHENATEDEHYDROG-RXN:Prephenate dehydrogenase | C10H8O6 + C21H26N7O14P2 -> C21H27N7O14P2 + C1O2 + C9H7O4 | compartment p | - | - | -
[M]_RXN_7678_NAD_p: RXN-7678:NIL | C55H70N4O6MG1 + H1 + C21H27N7O14P2 -> C21H26N7O14P2 + C55H72N4O6MG1 | compartment p | - | - | -
[M]_RXN_7679_p: RXN-7679:NIL | C55H72N4O6MG1 + 2 H1 + 2 X -> 2 X + H2O1 + C55H72N4O5MG1 | compartment p | - | - | -
[M]_Phytol_biosynthesis_p: HYPO phytol biosynthesis | H2O1 + 2.34 H1 + 3 C21H26N7O17P3 + C20H33O7P2 -> C20H40O + 3 C21H25N7O17P3 + H1O7P2 | compartment p | - | - | -
[M]_GLU6PDEHYDROG_RXN_p: GLU6PDEHYDROG-RXN:Glucose-6-phosphate 1-dehydrogenase | C21H25N7O17P3 + C6H11O9P1 -> H1 + C21H26N7O17P3 + C6H9O9P1 | compartment p | - | - | -
[M]_6PGLUCONOLACT_RXN_p: 6PGLUCONOLACT-RXN:NIL | H2O1 + C6H9O9P1 -> C6H10O10P1 + H1 | compartment p | - | - | -
[M]_ACETOOHBUTSYN_RXN_p: ACETOOHBUTSYN-RXN:Acetolactate synthase | H1 + C3H3O3 + C4H5O3 -> C6H9O4 + C1O2 | compartment p | - | - | -
[M]_ASPARTATEKIN_RXN_p: ASPARTATEKIN-RXN:Aspartate kinase | 0.1 H1 + C4H6N1O4 + C10H12N5O13P3 -> C4H6N1O7P1 + C10H12N5O10P2 | compartment p | - | - | -
[M]_ASPARTATE_SEMIALDEHYDE_DEHYDROGENASE_RXN_p: ASPARTATE-SEMIALDEHYDE-DEHYDROGENASE-RXN:Aspartate-semialdehyde dehydrogenase | C4H6N1O7P1 + H1 + C21H26N7O17P3 -> C4H7N1O3 + HO4P + C21H25N7O17P3 | compartment p | - | - | -
[M]_DIHYDRODIPICSYN_RXN_p: DIHYDRODIPICSYN-RXN:dihydrodipicolinate synthase | C3H3O3 + C4H7N1O3 -> C7H5N1O4 + H1 + 2 H2O1 | compartment p | - | - | -
[M]_DIHYDROPICRED_RXN_NADP_p: DIHYDROPICRED-RXN:Dihydrodipicolinate reductase | C7H5N1O4 + H1 + C21H26N7O17P3 -> C21H25N7O17P3 + C7H7N1O4 | compartment p | - | - | -
[M]_RXN_7737_p: RXN-7737:NIL | C7H7N1O4 + H1 + H2O1 + C5H8N1O4 -> C7H14N2O4 + C5H4O5 | compartment p | - | - | -
[M]_GLUTAMATE_SYNTHASE_FERREDOXIN_RXN_p: GLUTAMATE-SYNTHASE-FERREDOXIN-RXN:Glutamate synthase (ferredoxin) | C5H4O5 + 2 H1 + C5H10N2O3 + 2 X -> 2 X + 2 C5H8N1O4 | compartment p | - | - | -
[M]_HISTAMINOTRANS_RXN_p: HISTAMINOTRANS-RXN:Histidinol-phosphate aminotransferase | C5H8N1O4 + C6H7N2O5P1 -> C5H4O5 + C6H11N3O4P1 | compartment p | - | - | -
[M]_GLUTAMATE_SYNTHASE_NADH_RXN_p: GLUTAMATE-SYNTHASE-NADH-RXN:NIL | C5H4O5 + H1 + C21H27N7O14P2 + C5H10N2O3 -> C21H26N7O14P2 + 2 C5H8N1O4 | compartment p | - | - | -
[M]_ACETYLORNTRANSAM_RXN_p: ACETYLORNTRANSAM-RXN:Acetylornithine aminotransferase | C5H8N1O4 + C7H10N1O4 -> C7H14N2O3 + C5H4O5 | compartment p | - | - | -
[M]_BRANCHED_CHAINAMINOTRANSFERVAL_RXN_p: BRANCHED-CHAINAMINOTRANSFERVAL-RXN:Branched-chain amino acid aminotransferase | C5H11N1O2 + C5H4O5 <-> C5H7O3 + C5H8N1O4 | compartment p | - | - | -
[M]_TYROSINE_AMINOTRANSFERASE_RXN_p: TYROSINE-AMINOTRANSFERASE-RXN:Aromatic amino acid transferase | C5H8N1O4 + C9H7O4 <-> C5H4O5 + C9H11N1O3 | compartment p | - | - | -
[M]_GLUTAMATE_N_ACETYLTRANSFERASE_RXN_p: GLUTAMATE-N-ACETYLTRANSFERASE-RXN:Glutamate N-acetyltransferase | C5H8N1O4 + C7H14N2O3 -> C7H9N1O5 + C5H13N2O2 | compartment p | - | - | -
[M]_HISTOLDEHYD_RXN_p: HISTOLDEHYD-RXN:Histidinol dehydrogenase | C21H26N7O14P2 + C6H12N3O1 -> 2.35 H1 + C21H27N7O14P2 + C6H9N3O | compartment p | - | - | -
[M]_HISTALDEHYD_RXN_p: HISTALDEHYD-RXN:Histidinol dehydrogenase | H2O1 + C21H26N7O14P2 + C6H9N3O -> 0.65 H1 + C21H27N7O14P2 + C6H9N3O2 | compartment p | - | - | -
[M]_DIHYDROPICRED_RXN_NAD_p: DIHYDROPICRED-RXN:Dihydrodipicolinate reductase | H1 + C21H27N7O14P2 + C7H5N1O4 -> C7H7N1O4 + C21H26N7O14P2 | compartment p | - | - | -
[M]_Phytol_degradation_p: HYPO Phytol -greater_than Phytenate | H2O1 + C20H40O + 2 C21H26N7O14P2 -> C20H37O2 + 3 H1 + 2 C21H27N7O14P2 | compartment p | - | - | -
[M]_RXN_9662_p: RXN-9662:Enoyl-[acyl-carrier protein] reductase (NADPH, B-specific) | C14H25OX + C21H27N7O14P2 + H1 -> C14H27OX + C21H26N7O14P2 | compartment p | - | - | -
[M]_RXN_9654_p: RXN-9654:3-oxoacyl-[acyl-carrier protein] synthase | C14H27OX + H1 + C24H33N7O19P3S1 -> C21H32N7O16P3S1 + C16H29O2X + C1O2 | compartment p | - | - | -
[M]_RXN_9540_p: RXN-9540:3-oxoacyl-[acyl-carrier protein] reductase | C16H29O2X + H1 + C21H26N7O17P3 -> C21H25N7O17P3 + C16H31O2X | compartment p | - | - | -
[M]_4.2.1.61_RXN_p: 4.2.1.61-RXN:a 3-hydroxypalmitoyl-[acyl-carrier protein] dehydratase | C16H31O2X -> H2O1 + C16H29OX | compartment p | - | - | -
[M]_HISTCYCLOHYD_RXN_p: HISTCYCLOHYD-RXN:Phosphoribosyl-AMP cyclohydrolase | C15H19N5O14P2 + H2O1 -> C15H21N5O15P2 | compartment p | - | - | -
[M]_PRIBFAICARPISOM_RXN_p: PRIBFAICARPISOM-RXN:N-(5'-phospho-D-ribosylformimino)-5-amino-1-(5''-phosphoribosyl)-4- imidazole carboxamide isomerase | C15H21N5O15P2 ([M]_PHOSPHORIBOSYL_FORMIMINO_AICAR_P_p) -> C15H21N5O15P2 ([M]_PHOSPHORIBULOSYL_FORMIMINO_AICAR_P_p) | compartment p | - | - | -
[M]_RXN_9549_p: RXN-9549:NIL | C16H31OX + H2O1 -> H1 + HX + C16H31O2 | compartment p | - | - | -
[M]_RXN_9523_p: RXN-9523:3-oxoacyl-[acyl-carrier protein] synthase | C3H2O3X + H1 + C6H11OX -> C1O2 + HX + C8H13O2X | compartment p | - | - | -
[M]_2.3.1.180_RXN_p: 2.3.1.180-RXN:Beta-ketoacyl-acyl-carrier-protein synthase III | C3H2O3X + H1 + C23H34N7O17P3S1 -> C4H5O2X + C1O2 + C21H32N7O16P3S1 | compartment p | - | - | -
[M]_RXN_9514_p: RXN-9514:3-oxoacyl-[acyl-carrier protein] reductase | C4H5O2X + H1 + C21H26N7O17P3 -> C21H25N7O17P3 + C4H7O2X | compartment p | - | - | -
[M]_4.2.1.58_RXN_p: 4.2.1.58-RXN:Crotonoyl-[acyl-carrier protein] hydratase | C4H7O2X <-> C4H5OX + H2O1 | compartment p | - | - | -
[M]_RXN_9657_p: RXN-9657:Enoyl-[acyl-carrier protein] reductase (NADH) | H1 + C21H27N7O14P2 + C4H5OX -> C4H7OX + C21H26N7O14P2 | compartment p | - | - | -
[M]_RXN_9516_p: RXN-9516:3-oxoacyl-[acyl-carrier protein] synthase | C3H2O3X + H1 + C4H7OX -> HX + C1O2 + C6H9O2X | compartment p | - | - | -
[M]_RXN_9518_p: RXN-9518:3-oxoacyl-[acyl-carrier protein] reductase | H1 + C21H26N7O17P3 + C6H9O2X -> C21H25N7O17P3 + C6H11O2X | compartment p | - | - | -
[M]_RXN_9520_p: RXN-9520:3-hydroxydecanoyl-[acyl-carrier protein] dehydratase | C6H11O2X -> H2O1 + C6H9OX | compartment p | - | - | -
[M]_FORMYLTHFDEFORMYL_RXN_p: FORMYLTHFDEFORMYL-RXN:Formyltetrahydrofolate deformylase | H2O1 + C20H21N7O7 -> H1 + C1H1O2 + C19H21N7O6 | compartment p | - | - | -
[M]_RXN_3522_p: RXN-3522:NIL | H1 + C21H26N7O17P3 + 2 C6H6O6 -> C21H25N7O17P3 + 2 C6H7O6 | compartment p | - | - | -
[M]_RXN_3521_p: RXN-3521:NIL | 2 C6H7O6 + H2O2 -> 2 H2O1 + 2 C6H6O6 | compartment p | - | - | -
[M]_MDA_Fd_Ascorbate_p: MDA-FD-Ascorbate_p | H1 + X + C6H6O6 -> C6H7O6 + X | compartment p | - | - | -
[M]_RXN_3523_p: RXN-3523:NIL | 2 C6H6O6 -> C6H5O6 + C6H7O6 | compartment p | - | - | -
[M]_GPH_RXN_p: GPH-RXN:Phosphoglycolate phosphatase | C2H2O6P1 + H2O1 -> HO4P + C2H3O3 | compartment p | - | - | -
[M]_HISTIDPHOS_RXN_p: HISTIDPHOS-RXN:Histidinol-phosphatase | C6H11N3O4P1 + H2O1 -> C6H12N3O1 + HO4P | compartment p | - | - | -
[M]_GLYOHMETRANS_RXN_p: GLYOHMETRANS-RXN:NIL | C19H21N7O6 + C3H7N1O3 <-> C2H5N1O2 + H2O1 + C20H21N7O6 | compartment p | - | - | -
[M]_HISTPRATPHYD_RXN_p: HISTPRATPHYD-RXN:Phosphoribosyl-ATP pyrophosphatase | H2O1 + C15H19N5O20P4 -> 1.45 H1 + C15H19N5O14P2 + H1O7P2 | compartment p | - | - | -
[M]_RXN_9527_p: RXN-9527:3-oxoacyl-[acyl-carrier protein] synthase | H1 + C8H15OX + C3H2O3X -> HX + C1O2 + C10H17O2X | compartment p | - | - | -
[M]_RXN_9528_p: RXN-9528:3-oxoacyl-[acyl-carrier protein] reductase | C10H17O2X + H1 + C21H26N7O17P3 -> C10H19O2X + C21H25N7O17P3 | compartment p | - | - | -
[M]_RXN_9655_p: RXN-9655:NIL | C10H19O2X -> C10H17OX + H2O1 | compartment p | - | - | -
[M]_CTPSYN_RXN_p: CTPSYN-RXN:CTP synthetase | H2O1 + C5H10N2O3 + C9H12N2O15P3 + C10H12N5O13P3 -> C5H8N1O4 + 2.51 H1 + HO4P + C10H12N5O10P2 + C9H12N3O14P3 | compartment p | - | - | -
[M]_HMBPP_synthesis_p: HYPO HMBPP synthesis | C3H5O6P1 + 2 X + C21H26N7O17P3 + 2.65 H1 + C3H3O3 + C10H12N5O13P3 + C9H12N3O14P3 -> C9H12N3O8P + H2O1 + C1O2 + C21H25N7O17P3 + 2 X + C5H9O8P2 + C10H12N5O10P2 + H1O7P2 | compartment p | - | - | -
[M]_ISPH2_RXN_p: ISPH2-RXN:NIL | 2 X + 2 H1 + C5H9O8P2 -> H2O1 + 2 X + C5H9O7P2 | compartment p | - | - | -
[M]_RXN0_5114_p: RXN0-5114:NIL | C3H6N1O6P1 + H2O1 -> C3H7N1O3 + HO4P | compartment p | - | - | -
[M]_SERINE_O_ACETTRAN_RXN_p: SERINE-O-ACETTRAN-RXN:Serine O-acetyltransferase | C23H34N7O17P3S1 + C3H7N1O3 -> C21H32N7O16P3S1 + C5H9N1O4 | compartment p | - | - | -
[M]_ACSERLY_RXN_p: ACSERLY-RXN:Cysteine synthase | C5H9N1O4 + H1S -> C3H7N1O2S1 + C2H3O2 | compartment p | - | - | -
[M]_ACETATE_COA_LIGASE_RXN_p: ACETATE--COA-LIGASE-RXN:acetate--CoA ligase | C21H32N7O16P3S1 + C2H3O2 + C10H12N5O13P3 -> C10H12N5O7P1 + C23H34N7O17P3S1 + 0.55 H1 + H1O7P2 | compartment p | - | - | -
[M]_RXN_7677_p: RXN-7677:Chlorophyllide-a oxygenase | H1 + O2 + C21H26N7O17P3 + C35H34N4O6MG1 -> C21H25N7O17P3 + 2 H2O1 + C35H32N4O6MG1 | compartment p | - | - | -
[M]_RXN_7674_p: RXN-7674:NIL | C35H32N4O6MG1 + C20H39O7P2 -> 0.65 H1 + C55H70N4O6MG1 + H1O7P2 | compartment p | - | - | -
[M]_RXN_7678_NADP_p: RXN-7678:NIL | H1 + C55H70N4O6MG1 + C21H26N7O17P3 -> C21H25N7O17P3 + C55H72N4O6MG1 | compartment p | - | - | -
[M]_SULFATE_ADENYLYLTRANS_RXN_p: SULFATE-ADENYLYLTRANS-RXN:Sulfate adenylyltransferase | 0.45 H1 + O4S1 + C10H12N5O13P3 -> C10H12N5O10P1S1 + H1O7P2 | compartment p | - | - | -
[M]_1.8.4.9_RXN_p: 1.8.4.9-RXN:Adenylyl-sulfate reductase (glutathione) | 2 C10H16N3O6S1 + C10H12N5O10P1S1 -> 1.92 H1 + C10H12N5O7P1 + C20H30N6O12S2 + O3S1 | compartment p | - | - | -
[M]_GLUTATHIONE_REDUCT_NADPH_RXN_p: GLUTATHIONE-REDUCT-NADPH-RXN:Glutathione reductase (NADPH) | 1.09 H1 + C21H26N7O17P3 + C20H30N6O12S2 -> C21H25N7O17P3 + 2 C10H16N3O6S1 | compartment p | - | - | -
[M]_GLUTATHIONE_PEROXIDASE_RXN_p: GLUTATHIONE-PEROXIDASE-RXN:NIL | H2O2 + 2 C10H16N3O6S1 -> 0.09 H1 + 2 H2O1 + C20H30N6O12S2 | compartment p | - | - | -
[M]_DCDPKIN_RXN_p: DCDPKIN-RXN:NIL | 0.1 H1 + C9H12N3O10P2 + C10H12N5O13P3 -> C9H12N3O13P3 + C10H12N5O10P2 | compartment p | - | - | -
[M]_OROPRIBTRANS_RXN_p: OROPRIBTRANS-RXN:Orotate phosphoribosyltransferase | C5H2N2O4 + 0.35 H1 + C5H8O14P3 -> C10H10N2O11P + H1O7P2 | compartment p | - | - | -
[M]_OROTPDECARB_RXN_p: OROTPDECARB-RXN:Orotidine-5'-phosphate decarboxylase | H1 + C10H10N2O11P -> C1O2 + C9H11N2O9P | compartment p | - | - | -
[M]_RXN_12002_p: RXN-12002 | 0.29 H1 + C9H11N2O9P + C10H12N5O13P3 -> C10H12N5O10P2 + C9H11N2O12P2 | compartment p | - | - | -
[M]_UDPREDUCT_RXN_p: UDPREDUCT-RXN:NIL | [M]_Red_Thioredoxin + C9H11N2O12P2 -> [M]_Ox_Thioredoxin + H2O1 + C9H11N2O11P2 | compartment p | - | - | -
[M]_DUDPKIN_RXN_p: DUDPKIN-RXN:NIL | 0.1 H1 + C9H11N2O11P2 + C10H12N5O13P3 -> C10H12N5O10P2 + C9H11N2O14P3 | compartment p | - | - | -
[M]_RXN_1827_p: RXN-1827:NIL | 2 C6H10O5 + H2O1 -> C12H22O11 | compartment p | - | - | -